One subsystem of 1121114.32.PATRIC.KEGGprot.bhi (csbl/cdifficile_diet_interactions), a genome-scale metabolic model of an organism or community that the file does not name: 6 reactions and 5 genes.
The model file names no subsystems; reactions are grouped by the subsystem or pathway that their identifiers have in BiGG, VMH, KEGG or MetaCyc, so a group may be only a fragment of its pathway.
Identifiers like bacc:BRDCF_p905 are KEGG genes, often of other species, which seem to stand in for this genome's matching genes.

reaction | equation | compartment | EC | gene rule | PMID
Udp-2,3-Bis(3-Hydroxytetradecanoyl)Glucosamine:2,3-Bis-(3-Hydroxytetradecanoyl)-Alpha-D-Glucosaminyl-1-Phosphate 2,3-Bis(3-Hydroxytetradecanoyl)-Glucosaminyltransferase | UDP-2,3-bis(3-hydroxytetradecanoyl)glucosamine + Lipid X ⇌ Lipid A disaccharide + UDP | cytosol | 2.4.1.182 | bacc:BRDCF_p905 | -
3-Deoxy-Manno-Octulosonate-8-Phosphatase | 3-Deoxy-D-manno-octulosonate8-phosphate + H2O → KDO + Phosphate | cytosol | 3.1.3.45 | era:ERE_05920 | -
CTP:3-deoxy-D-manno-octulosonate cytidylyltransferase | CTP + KDO → CMP-KDO + PPi + H+ | cytosol | 2.7.7.38 | lyj:FKV23_08795 | -
sedoheptulose 7-phosphate isomerase | Sedoheptulose7-phosphate ⇌ D-Glycero-D-manno-heptose7-phosphate | cytosol | 5.3.1.28 | bpro:PMF13cell1_00798 | -
D-glycero-alpha-D-manno-heptose 7-phosphate aldose-ketose-isomerase | Sedoheptulose7-phosphate ⇌ (5R)-5-[(1R)-1-hydroxy-2-(phosphonatooxy)ethyl]-alpha-D-lyxopyranose | cytosol | 5.3.1.28 | bpro:PMF13cell1_00798 | -
Endotoxin Synthesis (myristoyl transferase) | kdo2-lipid a + ACP ⇌ Lauroyl-KDO2-lipid IV(A) + Myristoyl-ACP | cytosol | 2.3.1.- | btrh:F543_17070 | -

Subsystem: Lipopolysaccharide biosynthesis